AGORA2 Enterococcus faecalis B1719: Glycine, serine, alanine, and threonine metabolism
Organism: Enterococcus faecalis B1719
10 reactions and 8 genes.

- L-aspartate + ATP → 4-Phospho-L-aspartate + ADP in the cytosol. aspartate kinase, irreversible, encoded by 1157350.3.354.peg.
- L-Aspartate 4-semialdehyde + NADP+ + phosphate ⇌ 4-Phospho-L-aspartate + H+ + NADPH in the cytosol. aspartate-semialdehyde dehydrogenase (EC 1.2.1.11), encoded by 1157350.3.1160_2.peg.
- S-Aminomethyldihydrolipoylprotein + 5,6,7,8-Tetrahydrofolate → Dihydrolipolprotein + 5,10-Methylenetetrahydrofolate + Ammonium in the cytosol. glycine cleavage complex (EC 2.1.2.10), encoded by unknown gene and S9I_RS15880.
- Dihydrolipolprotein + NAD+ → H+ + Lipoylprotein + NADH in the cytosol. glycine-cleavage complex (EC 1.8.1.4), encoded by (unknown gene and S9I_RS15880) or (unknown gene and S9I_RS15880 and unknown gene).
- L-serine + 5,6,7,8-Tetrahydrofolate ⇌ Glycine + H2O + 5,10-Methylenetetrahydrofolate in the cytosol. Glycine Hydroxymethyltransferase, Reversible (EC 2.1.2.1), encoded by 1157350.3.2371.peg.
- L-homoserine + NAD+ ⇌ L-Aspartate 4-semialdehyde + H+ + NADH in the cytosol. homoserine dehydrogenase (NADH) (EC 1.1.1.3), encoded by 1157350.3.2281.peg.
- L-homoserine + NADP+ ⇌ L-Aspartate 4-semialdehyde + H+ + NADPH in the cytosol. homoserine dehydrogenase (NADPH) (EC 1.1.1.3), encoded by 1157350.3.2281.peg.
- ATP + L-homoserine → ADP + H+ + O-phosphonato-L-homoserine(2-) in the cytosol. homoserine kinase (EC 2.7.1.39), encoded by 1157350.3.2279_6.peg.
- H2O + O-phosphonato-L-homoserine(2-) → phosphate + L-threonine in the cytosol. Threonine Synthase (EC 4.2.3.1), encoded by 1157350.3.2280.peg.
- Pyruvate + L-serine ⇌ L-alanine + 3-hydroxypyruvate in the cytosol. serine-pyruvate aminotransferase (EC 2.6.1.51), encoded by S9I_RS18385 and S9I_RS18385.